Pathway: 2-Oxocarboxylic acid metabolism - Streptomyces noursei ZPM
KEGG pathway sall01210
Organism: Streptomyces noursei ZPM (Prokaryotes > Bacteria > Actinomycetota > Streptomyces)
Genes are placed on KEGG's reference pathway by orthology. The organism may not use every step.
Class: Pathway map

2-Oxocarboxylic acids, also called 2-oxo acids and alpha-keto acids, are the most elementary set of metabolites that includes pyruvate (2-oxopropanoate), 2-oxobutanoate, oxaloacetate (2-oxosuccinate) and 2-oxoglutarate. This diagram illustrates the architecture of chain extension and modification reaction modules for 2-oxocarboxylic acids. The chain extension module RM001 is a tricarboxylic pathway where acetyl-CoA derived carbon is used to extend the chain length by one. The chain modification modules RM002 (including RM032) and RM033, together with a reductive amination step (RC00006 or RC00036), generate basic and branched-chain amino acids, respectively. The modification module RM030 is used in the biosynthesis of glucosinolates, a class of plant secondary metabolites, for conversion to oxime followed by addition of thio-glucose moiety. Furthermore, the chain extension from 2-oxoadipate to 2-oxosuberate is followed by coenzyme B biosynthesis in methonogenic archaea.

Valine/isoleucine biosynthesis, pyruvate => valine / 2-oxobutanoate => isoleucine (module M00019, complete in this genome)
1) Pyruvate => (S)-2-Acetolactate. (S)-2-Acetolactate + CO2 <=> 2 Pyruvate (R00226, EC 2.2.1.6). Catalysed by acetolactate synthase I/II/III large subunit: SAZ_09950, SAZ_17265, SAZ_29810; acetolactate synthase I/III small subunit: SAZ_29815.
2) (S)-2-Acetolactate <=> 3-Hydroxy-3-methyl-2-oxobutanoic acid (R05071, EC 1.1.1.86). Catalysed by ketol-acid reductoisomerase: SAZ_29820.
3) 3-Hydroxy-3-methyl-2-oxobutanoic acid => (R)-2,3-Dihydroxy-3-methylbutanoate. (R)-2,3-Dihydroxy-3-methylbutanoate + NADP+ <=> 3-Hydroxy-3-methyl-2-oxobutanoic acid + NADPH + H+ (R04440, EC 1.1.1.86). Catalysed by ketol-acid reductoisomerase: SAZ_29820.
  Alternative to steps 2-3: (S)-2-Acetolactate => (R)-2,3-Dihydroxy-3-methylbutanoate. (R)-2,3-Dihydroxy-3-methylbutanoate + NADP+ <=> (S)-2-Acetolactate + NADPH + H+ (R04439, EC 1.1.1.86). Catalysed by ketol-acid reductoisomerase: SAZ_29820.
4) (R)-2,3-Dihydroxy-3-methylbutanoate => 3-Methyl-2-oxobutanoic acid. (R)-2,3-Dihydroxy-3-methylbutanoate <=> 3-Methyl-2-oxobutanoic acid + H2O (R04441, EC 4.2.1.9). Catalysed by dihydroxy-acid dehydratase: SAZ_24695, SAZ_39400.
5) 3-Methyl-2-oxobutanoic acid <=> L-Valine. L-Valine + 2-Oxoglutarate <=> 3-Methyl-2-oxobutanoic acid + L-Glutamate (R01214, EC 2.6.1.42). Catalysed by branched-chain amino acid aminotransferase: SAZ_10595, SAZ_29875, SAZ_39330.
6) New starting compound: 2-Oxobutanoate => (S)-2-Aceto-2-hydroxybutanoate. Pyruvate + 2-Oxobutanoate <=> (S)-2-Aceto-2-hydroxybutanoate + CO2 (R08648, EC 2.2.1.6). Catalysed by acetolactate synthase I/II/III large subunit: SAZ_09950, SAZ_17265, SAZ_29810; acetolactate synthase I/III small subunit: SAZ_29815.
7) (S)-2-Aceto-2-hydroxybutanoate <=> (R)-3-Hydroxy-3-methyl-2-oxopentanoate (R05069, EC 1.1.1.86). Catalysed by ketol-acid reductoisomerase: SAZ_29820.
8) (R)-3-Hydroxy-3-methyl-2-oxopentanoate => (R)-2,3-Dihydroxy-3-methylpentanoate. (R)-2,3-Dihydroxy-3-methylpentanoate + NADP+ <=> (R)-3-Hydroxy-3-methyl-2-oxopentanoate + NADPH + H+ (R05068, EC 1.1.1.86). Catalysed by ketol-acid reductoisomerase: SAZ_29820.
9) (R)-2,3-Dihydroxy-3-methylpentanoate => (S)-3-Methyl-2-oxopentanoic acid. (R)-2,3-Dihydroxy-3-methylpentanoate <=> (S)-3-Methyl-2-oxopentanoic acid + H2O (R05070, EC 4.2.1.9). Catalysed by dihydroxy-acid dehydratase: SAZ_24695, SAZ_39400.
10) (S)-3-Methyl-2-oxopentanoic acid <=> L-Isoleucine. L-Isoleucine + 2-Oxoglutarate <=> (S)-3-Methyl-2-oxopentanoic acid + L-Glutamate (R02199, EC 2.6.1.42). Catalysed by branched-chain amino acid aminotransferase: SAZ_10595, SAZ_29875, SAZ_39330.

Citrate cycle, first carbon oxidation, oxaloacetate => 2-oxoglutarate (module M00010, complete in this genome)
1) Oxaloacetate + Acetyl-CoA => Citrate. Citrate + CoA <=> Acetyl-CoA + H2O + Oxaloacetate (R00351, EC 2.3.3.1, 2.3.3.5). Catalysed by citrate synthase: gltA (SAZ_17195), SAZ_25970; 2-methylcitrate synthase: SAZ_05655.
2) Citrate => Isocitrate. Citrate <=> cis-Aconitate + H2O (R01325, EC 4.2.1.3). Catalysed by aconitate hydratase A / 2-methylisocitrate dehydratase: SAZ_31190. Then: Isocitrate <=> cis-Aconitate + H2O (R01900, EC 4.2.1.3). Catalysed by aconitate hydratase A / 2-methylisocitrate dehydratase: SAZ_31190. Alternatively: Citrate <=> Isocitrate (R01324, EC 4.2.1.3). Catalysed by aconitate hydratase A / 2-methylisocitrate dehydratase: SAZ_31190.
3) Isocitrate => 2-Oxoglutarate. Isocitrate + NADP+ <=> Oxalosuccinate + NADPH + H+ (R01899, EC 1.1.1.42). Catalysed by isocitrate dehydrogenase: SAZ_10180. Then: Oxalosuccinate <=> 2-Oxoglutarate + CO2 (R00268, EC 1.1.1.42). Catalysed by isocitrate dehydrogenase: SAZ_10180. Alternatively: Isocitrate + NADP+ <=> 2-Oxoglutarate + CO2 + NADPH + H+ (R00267, EC 1.1.1.42). Catalysed by isocitrate dehydrogenase: SAZ_10180.

Ornithine biosynthesis, glutamate => ornithine (module M00028, complete in this genome)
1) L-Glutamate => N-Acetyl-L-glutamate. Acetyl-CoA + L-Glutamate <=> CoA + N-Acetyl-L-glutamate (R00259, EC 2.3.1.1). Catalysed by glutamate N-acetyltransferase / amino-acid N-acetyltransferase: SAZ_10780, SAZ_34740; N-acetylglutamate synthase: SAZ_27995.
2) N-Acetyl-L-glutamate => N-Acetyl-L-glutamate 5-phosphate. ATP + N-Acetyl-L-glutamate <=> ADP + N-Acetyl-L-glutamate 5-phosphate (R02649, EC 2.7.2.8). Catalysed by acetylglutamate kinase: SAZ_10775.
3) N-Acetyl-L-glutamate 5-phosphate => N-Acetyl-L-glutamate 5-semialdehyde. N-Acetyl-L-glutamate 5-semialdehyde + Orthophosphate + NADP+ <=> N-Acetyl-L-glutamate 5-phosphate + NADPH + H+ (R03443, EC 1.2.1.38). Catalysed by N-acetyl-gamma-glutamyl-phosphate reductase: SAZ_10785.
4) N-Acetyl-L-glutamate 5-semialdehyde => N-Acetylornithine. N-Acetylornithine + 2-Oxoglutarate <=> N-Acetyl-L-glutamate 5-semialdehyde + L-Glutamate (R02283, EC 2.6.1.11). Catalysed by acetylornithine/N-succinyldiaminopimelate aminotransferase: argD (SAZ_10770), SAZ_39080.
5) N-Acetylornithine => L-Ornithine. N-Acetylornithine + L-Glutamate <=> L-Ornithine + N-Acetyl-L-glutamate (R02282, EC 2.3.1.35). Catalysed by glutamate N-acetyltransferase / amino-acid N-acetyltransferase: SAZ_10780, SAZ_34740.

Leucine biosynthesis, 2-oxoisovalerate => 2-oxoisocaproate (module M00432, complete in this genome)
1) 3-Methyl-2-oxobutanoic acid + Acetyl-CoA => alpha-Isopropylmalate. alpha-Isopropylmalate + CoA <=> Acetyl-CoA + 3-Methyl-2-oxobutanoic acid + H2O (R01213, EC 2.3.3.13). Catalysed by 2-isopropylmalate synthase: SAZ_16340, SAZ_29910, SAZ_39315.
2) alpha-Isopropylmalate => (2R,3S)-3-Isopropylmalate. alpha-Isopropylmalate <=> 2-Isopropylmaleate + H2O (R03968, EC 4.2.1.33). Catalysed by 3-isopropylmalate/(R)-2-methylmalate dehydratase large subunit: SAZ_30065, SAZ_39320; 3-isopropylmalate/(R)-2-methylmalate dehydratase small subunit: SAZ_30070, SAZ_39310. Then: (2R,3S)-3-Isopropylmalate <=> 2-Isopropylmaleate + H2O (R04001, EC 4.2.1.33). Catalysed by 3-isopropylmalate/(R)-2-methylmalate dehydratase large subunit: SAZ_30065, SAZ_39320; 3-isopropylmalate/(R)-2-methylmalate dehydratase small subunit: SAZ_30070, SAZ_39310.
3) (2R,3S)-3-Isopropylmalate => 4-Methyl-2-oxopentanoate. (2R,3S)-3-Isopropylmalate + NAD+ <=> (2S)-2-Isopropyl-3-oxosuccinate + NADH + H+ (R04426, EC 1.1.1.85). Catalysed by 3-isopropylmalate dehydrogenase: SAZ_29870, SAZ_39325. Then: 4-Methyl-2-oxopentanoate + CO2 <=> (2S)-2-Isopropyl-3-oxosuccinate (R01652). Non-enzymatic.

Ectoine biosynthesis, aspartate => ectoine (module M00033, complete in this genome)
1) L-Aspartate => 4-Phospho-L-aspartate. ATP + L-Aspartate <=> ADP + 4-Phospho-L-aspartate (R00480, EC 2.7.2.4). Catalysed by aspartate kinase: SAZ_23895.
2) 4-Phospho-L-aspartate => L-Aspartate 4-semialdehyde. L-Aspartate 4-semialdehyde + Orthophosphate + NADP+ <=> 4-Phospho-L-aspartate + NADPH + H+ (R02291, EC 1.2.1.11). Catalysed by aspartate-semialdehyde dehydrogenase: SAZ_16860, SAZ_23900.
3) L-Aspartate 4-semialdehyde => L-2,4-Diaminobutanoate. L-Glutamate + L-Aspartate 4-semialdehyde <=> 2-Oxoglutarate + L-2,4-Diaminobutanoate (R06977, EC 2.6.1.76). Catalysed by diaminobutyrate-2-oxoglutarate transaminase: SAZ_12500, SAZ_13190.
4) L-2,4-Diaminobutanoate => N(gamma)-Acetyldiaminobutyrate. L-2,4-Diaminobutanoate + Acetyl-CoA <=> N(gamma)-Acetyldiaminobutyrate + CoA (R06978, EC 2.3.1.178). Catalysed by L-2,4-diaminobutyric acid acetyltransferase: SAZ_13185.
5) N(gamma)-Acetyldiaminobutyrate => Ectoine. N(gamma)-Acetyldiaminobutyrate <=> H2O + Ectoine (R06979, EC 4.2.1.108). Catalysed by L-ectoine synthase: ectC (SAZ_13195).

Isoleucine biosynthesis, pyruvate => 2-oxobutanoate (module M00535, partly present)
1) Pyruvate => (R)-2-Methylmalate. Reaction R07399. No gene is listed for this step.
2) (R)-2-Methylmalate => 2-Methylmaleate. (R)-2-Methylmalate <=> 2-Methylmaleate + H2O (R03896, EC 4.2.1.35). Catalysed by 3-isopropylmalate/(R)-2-methylmalate dehydratase large subunit: SAZ_30065, SAZ_39320; 3-isopropylmalate/(R)-2-methylmalate dehydratase small subunit: SAZ_30070, SAZ_39310.
3) 2-Methylmaleate => D-erythro-3-Methylmalate. 2-Methylmaleate + H2O <=> D-erythro-3-Methylmalate (R03898, EC 4.2.1.35). Catalysed by 3-isopropylmalate/(R)-2-methylmalate dehydratase large subunit: SAZ_30065, SAZ_39320; 3-isopropylmalate/(R)-2-methylmalate dehydratase small subunit: SAZ_30070, SAZ_39310.
4) D-erythro-3-Methylmalate => 2-Oxobutanoate. 2-Oxobutanoate + CO2 + NADH + H+ <=> D-erythro-3-Methylmalate + NAD+ (R00994, EC 1.1.1.85). Catalysed by 3-isopropylmalate dehydrogenase: SAZ_29870, SAZ_39325.

Further reactions
  2-Oxoglutarate <=> L-Glutamate. L-Alanine + 2-Oxoglutarate <=> Pyruvate + L-Glutamate (R00258, EC 2.6.1.2). Catalysed by alanine-synthesizing transaminase: SAZ_27455, SAZ_35740.
  Links 2-Oxoglutarate + L-Phenylalanine and L-Glutamate + Phenylpyruvate. L-Phenylalanine + 2-Oxoglutarate <=> Phenylpyruvate + L-Glutamate (R00694, EC 2.6.1.1). Catalysed by aspartate aminotransferase: SAZ_20360, SAZ_38580.
  Links 2-Oxoglutarate + L-Tyrosine and L-Glutamate + 3-(4-Hydroxyphenyl)pyruvate. L-Tyrosine + 2-Oxoglutarate <=> 3-(4-Hydroxyphenyl)pyruvate + L-Glutamate (R00734, EC 2.6.1.1). Catalysed by aspartate aminotransferase: SAZ_20360, SAZ_38580.
  2-Oxoglutarate => Succinyl-CoA. 2 Reduced ferredoxin + Succinyl-CoA + CO2 + 2 H+ <=> 2 Oxidized ferredoxin + 2-Oxoglutarate + CoA (R01197, EC 1.2.7.11, 1.2.7.3). Catalysed by 2-oxoglutarate/2-oxoacid ferredoxin oxidoreductase subunit alpha: SAZ_20505; 2-oxoglutarate/2-oxoacid ferredoxin oxidoreductase subunit beta: SAZ_20510.
  2-Oxoglutarate => Succinyl-CoA. 2-Oxoglutarate + CoA + NAD+ <=> Succinyl-CoA + CO2 + NADH + H+ (R08549, EC 1.2.1.105). Catalysed by dihydrolipoyl dehydrogenase: SAZ_04950, SAZ_14645; multifunctional 2-oxoglutarate metabolism enzyme: kgd (SAZ_28770).
  2-Oxoadipate => Glutaryl-CoA. 2-Oxoadipate + CoA + NAD+ <=> Glutaryl-CoA + CO2 + NADH + H+ (R01933, EC 1.2.1.-). Catalysed by dihydrolipoyl dehydrogenase: SAZ_04950, SAZ_14645.
  2-Oxoadipate <=> L-2-Aminoadipate. L-2-Aminoadipate + 2-Oxoglutarate <=> 2-Oxoadipate + L-Glutamate (R01939, EC 2.6.1.39). Catalysed by 2-aminoadipate transaminase: SAZ_19645.
  Pyruvate => Acetyl-CoA. Pyruvate + CoA + NAD+ <=> Acetyl-CoA + CO2 + NADH + H+ (R00209, EC 1.2.1.104). Catalysed by pyruvate dehydrogenase E1 component: SAZ_14660, SAZ_15695; dihydrolipoyl dehydrogenase: SAZ_04950, SAZ_14645; pyruvate dehydrogenase E2 component (dihydrolipoyllysine-residue acetyltransferase): SAZ_14650.
  Pyruvate => Acetyl-CoA. 2 Reduced ferredoxin + Acetyl-CoA + CO2 + 2 H+ <=> 2 Oxidized ferredoxin + Pyruvate + CoA (R01196, EC 1.2.7.11). Catalysed by 2-oxoglutarate/2-oxoacid ferredoxin oxidoreductase subunit alpha: SAZ_20505; 2-oxoglutarate/2-oxoacid ferredoxin oxidoreductase subunit beta: SAZ_20510.
  3-Methyl-2-oxobutanoic acid => 2-Methylpropanoyl-CoA. 3-Methyl-2-oxobutanoic acid + CoA + NAD+ <=> 2-Methylpropanoyl-CoA + CO2 + NADH + H+ (R01210, EC 1.2.1.25). Catalysed by 2-oxoisovalerate dehydrogenase E1 component subunit alpha: SAZ_22085, SAZ_22155; 2-oxoisovalerate dehydrogenase E1 component subunit beta: SAZ_22080, SAZ_22150; dihydrolipoyl dehydrogenase: SAZ_04950, SAZ_14645; 2-oxoisovalerate dehydrogenase E2 component (dihydrolipoyl transacylase): SAZ_22075, SAZ_22145.
  2-Oxobutanoate <=> (S)-2-Aminobutanoate. (S)-2-Aminobutanoate + 2-Oxoglutarate <=> 2-Oxobutanoate + L-Glutamate (R10991, EC 2.6.1.42). Catalysed by branched-chain amino acid aminotransferase: SAZ_10595, SAZ_29875, SAZ_39330.
  (S)-3-Methyl-2-oxopentanoic acid => (S)-2-Methylbutanoyl-CoA. (S)-3-Methyl-2-oxopentanoic acid + CoA + NAD+ <=> (S)-2-Methylbutanoyl-CoA + CO2 + NADH + H+ (R03171, EC 1.2.1.25). Catalysed by 2-oxoisovalerate dehydrogenase E1 component subunit alpha: SAZ_22085, SAZ_22155; 2-oxoisovalerate dehydrogenase E1 component subunit beta: SAZ_22080, SAZ_22150; dihydrolipoyl dehydrogenase: SAZ_04950, SAZ_14645; 2-oxoisovalerate dehydrogenase E2 component (dihydrolipoyl transacylase): SAZ_22075, SAZ_22145.
  Oxaloacetate <=> L-Aspartate. L-Aspartate + 2-Oxoglutarate <=> Oxaloacetate + L-Glutamate (R00355, EC 2.6.1.1). Catalysed by aspartate aminotransferase: SAZ_20360, SAZ_38580.
  alpha-Isopropylmalate => (2R,3S)-3-Isopropylmalate. (2R,3S)-3-Isopropylmalate <=> alpha-Isopropylmalate (R10170, EC 4.2.1.33). Catalysed by 3-isopropylmalate/(R)-2-methylmalate dehydratase large subunit: SAZ_30065, SAZ_39320; 3-isopropylmalate/(R)-2-methylmalate dehydratase small subunit: SAZ_30070, SAZ_39310.
  (2R,3S)-3-Isopropylmalate => 4-Methyl-2-oxopentanoate. (2R,3S)-3-Isopropylmalate + NAD+ <=> 4-Methyl-2-oxopentanoate + CO2 + NADH + H+ (R10052, EC 1.1.1.85). Catalysed by 3-isopropylmalate dehydrogenase: SAZ_29870, SAZ_39325.
  4-Methyl-2-oxopentanoate <=> L-Leucine. L-Leucine + 2-Oxoglutarate <=> 4-Methyl-2-oxopentanoate + L-Glutamate (R01090, EC 2.6.1.42). Catalysed by branched-chain amino acid aminotransferase: SAZ_10595, SAZ_29875, SAZ_39330.
  4-Methyl-2-oxopentanoate => 3-Methylbutanoyl-CoA. 4-Methyl-2-oxopentanoate + CoA + NAD+ <=> 3-Methylbutanoyl-CoA + CO2 + NADH + H+ (R01651, EC 1.2.1.25). Catalysed by 2-oxoisovalerate dehydrogenase E1 component subunit alpha: SAZ_22085, SAZ_22155; 2-oxoisovalerate dehydrogenase E1 component subunit beta: SAZ_22080, SAZ_22150; dihydrolipoyl dehydrogenase: SAZ_04950, SAZ_14645; 2-oxoisovalerate dehydrogenase E2 component (dihydrolipoyl transacylase): SAZ_22075, SAZ_22145.
  L-Alanine <=> Pyruvate. L-Alanine + Glyoxylate <=> Pyruvate + Glycine (R00369, EC 2.6.1.44, 2.6.1.-). Catalysed by alanine-glyoxylate transaminase / serine-glyoxylate transaminase / serine-pyruvate transaminase: SAZ_01595; 2-aminoadipate transaminase: SAZ_19645.
  2-(2'-Methylthio)ethylmalic acid <=> 3-(2'-Methylthio)ethylmalic acid (R08620, EC 4.2.1.170). Catalysed by 3-isopropylmalate/(R)-2-methylmalate dehydratase large subunit: SAZ_30065, SAZ_39320.
  Links 2-Oxo-5-methylthiopentanoic acid and Homomethionine. 2-Oxo-5-methylthiopentanoic acid + L-Amino acid <=> Homomethionine + 2-Oxo acid (R08622, EC 2.6.1.-). Catalysed by branched-chain amino acid aminotransferase: SAZ_10595, SAZ_29875, SAZ_39330.
  2-(3'-Methylthio)propylmalic acid <=> 3-(3'-Methylthio)propylmalic acid (R08624, EC 4.2.1.170). Catalysed by 3-isopropylmalate/(R)-2-methylmalate dehydratase large subunit: SAZ_30065, SAZ_39320.
  Links 2-Oxo-6-methylthiohexanoic acid and Dihomomethionine. 2-Oxo-6-methylthiohexanoic acid + L-Amino acid <=> Dihomomethionine + 2-Oxo acid (R08626, EC 2.6.1.-). Catalysed by branched-chain amino acid aminotransferase: SAZ_10595, SAZ_29875, SAZ_39330.
  2-(4'-Methylthio)butylmalic acid <=> 3-(4'-Methylthio)butylmalic acid (R08628, EC 4.2.1.170). Catalysed by 3-isopropylmalate/(R)-2-methylmalate dehydratase large subunit: SAZ_30065, SAZ_39320.
  2-(5'-Methylthio)pentylmalic acid <=> 3-(5'-Methylthio)pentylmalic acid (R08634, EC 4.2.1.170). Catalysed by 3-isopropylmalate/(R)-2-methylmalate dehydratase large subunit: SAZ_30065, SAZ_39320.
  2-(6'-Methylthio)hexylmalic acid <=> 3-(6'-Methylthio)hexylmalic acid (R08641, EC 4.2.1.170). Catalysed by 3-isopropylmalate/(R)-2-methylmalate dehydratase large subunit: SAZ_30065, SAZ_39320.
  2-(7'-Methylthio)heptylmalic acid <=> 3-(7'-Methylthio)heptylmalic acid (R08645, EC 4.2.1.170). Catalysed by 3-isopropylmalate/(R)-2-methylmalate dehydratase large subunit: SAZ_30065, SAZ_39320.

Modules complete in this genome
  Valine/isoleucine biosynthesis, pyruvate => valine / 2-oxobutanoate => isoleucine (M00019)
  Ornithine biosynthesis, glutamate => ornithine (M00028)
  Ectoine biosynthesis, aspartate => ectoine (M00033)
  Citrate cycle, first carbon oxidation, oxaloacetate => 2-oxoglutarate (M00010)
  Citrate cycle, second carbon oxidation, 2-oxoglutarate => oxaloacetate (M00011)
  Leucine biosynthesis, 2-oxoisovalerate => 2-oxoisocaproate (M00432)
  Pyruvate oxidation, pyruvate => acetyl-CoA (M00307)
